Alanine, aspartate and glutamate metabolism in Leuconostoc mesenteroides
Subsystem of Leuconostoc mesenteroides strain LK-151 (Tjmoutinho/Lactobacillus), a genome-scale metabolic model of Leuconostoc mesenteroides. It holds 10 reactions and 11 genes.
The model file names no subsystems; reactions are grouped by the subsystem or pathway that their identifiers have in BiGG, VMH, KEGG or MetaCyc, so a group may be only a fragment of its pathway.

1. Succinate-semialdehyde:NADP+ oxidoreductase (rxn00509_c), EC 1.2.1.16, 1.2.1.79
   H2O + NADP + 4-Oxobutanoate -> NADPH + Succinate + 2 H+  (cytosol)
   Genes: 1245__SBML_DOT0SBML_DOT__peg_._679

2. Succinate-semialdehyde:NAD+ oxidoreductase (rxn00508_c), EC 1.2.1.16, 1.2.1.24
   H2O + NAD + 4-Oxobutanoate -> NADH + Succinate + 2 H+  (cytosol)
   Genes: 1245__SBML_DOT0SBML_DOT__peg_._679

3. Carbon-dioxide:ammonia ligase (ADP-forming,carbamate-phosphorylating) (rxn00113_c), EC 6.3.4.16, 6.3.4.16-
   H2O + 2 ATP + CO2 + NH3 <-> 2 ADP + Phosphate + 3 H+ + Carbamoylphosphate  (cytosol)
   Genes: 1245__SBML_DOT0SBML_DOT__peg_._710

4. L-Asparagine amidohydrolase (rxn00342_c), EC 3.5.1.1, 3.5.1.38
   H2O + L-Asparagine -> NH3 + L-Aspartate  (cytosol)
   Genes: 1245__SBML_DOT0SBML_DOT__peg_._983

5. L-Aspartate:2-oxoglutarate aminotransferase (rxn00260_c), EC 2.6.1.1
   2-Oxoglutarate + L-Aspartate <-> L-Glutamate + Oxaloacetate  (cytosol)
   Genes: 1245__SBML_DOT0SBML_DOT__peg_._1608 or 1245__SBML_DOT0SBML_DOT__peg_._55

6. L-Glutamate:ammonia ligase (ADP-forming) (rxn00187_c), EC 6.3.1.2
   ATP + NH3 + L-Glutamate -> ADP + Phosphate + L-Glutamine + H+  (cytosol)
   Genes: 1245__SBML_DOT0SBML_DOT__peg_._915

7. L-Glutamate:NADP+ oxidoreductase (transaminating) (rxn00085_c), EC 1.4.1.13
   NADP + 2 L-Glutamate <-> NADPH + 2-Oxoglutarate + L-Glutamine + H+  (cytosol)
   Genes: 1245__SBML_DOT0SBML_DOT__peg_._1020 and 1245__SBML_DOT0SBML_DOT__peg_._1021

8. L-Citrulline:L-aspartate ligase (AMP-forming) (rxn01434_c), EC 6.3.4.5
   ATP + L-Aspartate + Citrulline <-> PPi + AMP + 2 H+ + L-Argininosuccinate  (cytosol)
   Genes: 1245__SBML_DOT0SBML_DOT__peg_._1760

9. 2-(Nomega-L-arginino)succinate arginine-lyase (fumarate-forming) (rxn00802_c), EC 4.3.2.1
   L-Argininosuccinate <-> L-Arginine + Fumarate  (cytosol)
   Genes: 1245__SBML_DOT0SBML_DOT__peg_._1759

10. L-Aspartate ammonia-lyase (rxn00347_c), EC 3.5.1.38, 4.3.1.1
   L-Aspartate <-> NH3 + Fumarate  (cytosol)
   Genes: 1245__SBML_DOT0SBML_DOT__peg_._371

Genes: 1245__SBML_DOT0SBML_DOT__peg_._679, 1245__SBML_DOT0SBML_DOT__peg_._1759, 1245__SBML_DOT0SBML_DOT__peg_._915, 1245__SBML_DOT0SBML_DOT__peg_._710, 1245__SBML_DOT0SBML_DOT__peg_._1608, 1245__SBML_DOT0SBML_DOT__peg_._55, 1245__SBML_DOT0SBML_DOT__peg_._1760, 1245__SBML_DOT0SBML_DOT__peg_._1020, 1245__SBML_DOT0SBML_DOT__peg_._1021, 1245__SBML_DOT0SBML_DOT__peg_._983, 1245__SBML_DOT0SBML_DOT__peg_._371